One subsystem of AGORA2 Escherichia coli MS 21 1, a genome-scale metabolic model of Escherichia coli MS 21 1, version 2.01: 3 reactions and 2 genes.

1. 3-Hydroxy-OPC4-CoA :NAD+ Oxidoreductase
   3-Hydroxy-OPC4-CoA + Nicotinamide adenine dinucleotide <=> 3-Oxo-OPC4-CoA + proton + Nicotinamide adenine dinucleotide - reduced  (cytosol)
   Genes: HMPREF9530_RS04960 or HMPREF9530_RS16750

2. 3-Hydroxy-OPC6-CoA:NAD+ Oxidoreductase
   3-Hydroxy-OPC6-CoA + Nicotinamide adenine dinucleotide <=> 3-Oxo-OPC6-CoA + proton + Nicotinamide adenine dinucleotide - reduced  (cytosol)
   Genes: HMPREF9530_RS16750 or HMPREF9530_RS04960

3. 3-Hydroxy-OPC8-CoA:NAD+ Oxidoreductase
   3-Hydroxy-OPC8-CoA + Nicotinamide adenine dinucleotide <=> 3-Oxo-OPC8-CoA + proton + Nicotinamide adenine dinucleotide - reduced  (cytosol)
   Genes: HMPREF9530_RS04960 or HMPREF9530_RS16750

Subsystem: Fatty acid biosynthesis